One subsystem of AGORA2 Bdellovibrio bacteriovorus SSB218315, a genome-scale metabolic model of Bdellovibrio bacteriovorus SSB218315, version 2.01: 3 reactions and 4 genes.

1. thiazole phosphate synthesis
   ATP + L-cysteine + 1-deoxy-D-xylulose 5-phosphate + L-tyrosine => 4-Hydroxy-benzyl alcohol + 4-Methyl-5-(2-phosphoethyl)-thiazole + L-alanine + AMP + CO2 + H2O + H+ + Diphosphate  (cytosol)
   Genes: (B9G79_RS09390 or B9G79_RS12780 or B9G79_RS08940) and unknown genes

2. Thiamin Pyrophosphokinase (Ec 2.7.6.2)
   ATP + Thiamin => AMP + H+ + Thiamine diphosphate  (cytosol)

3. thiamine-phosphate kinase, EC 2.7.4.16
   ATP + Thiamin monophosphate => ADP + Thiamine diphosphate  (cytosol)
   Genes: B9G79_RS13560

Genes: B9G79_RS09390, B9G79_RS12780, B9G79_RS08940, B9G79_RS13560

Subsystem: Thiamine metabolism